A KEGG organism pathway
Organism: Ectobacillus sp. JY-23 (Prokaryotes > Bacteria > Bacilli > Ectobacillus) (part 7 of 7)
Genes are placed on KEGG's reference pathway by orthology. The organism may not use every step.

Further reactions
Putrescine <=> N-Acetylputrescine. Acetyl-CoA + Putrescine <=> CoA + N-Acetylputrescine (R01154, EC 2.3.1.57). Catalysed by diamine N-acetyltransferase: MUG87_17905.
5-Hydroxy-N-formylkynurenine <=> 5-Hydroxykynurenine. 5-Hydroxy-N-formylkynurenine + H2O <=> 5-Hydroxykynurenine + Formate (R04911, EC 3.5.1.9). Catalysed by arylformamidase: kynB.
L-Glutamate 5-semialdehyde <=> L-Glutamate. L-Glutamate 5-semialdehyde + NAD+ + H2O <=> L-Glutamate + NADH + H+ (R00245, EC 1.2.1.88). Catalysed by 1-pyrroline-5-carboxylate dehydrogenase: pruA.
3'-Phosphoadenylyl sulfate <=> Adenylyl sulfate. 3'-Phosphoadenylyl sulfate + H2O <=> Adenylyl sulfate + Orthophosphate (R00508, EC 3.1.3.7). Catalysed by bifunctional oligoribonuclease and PAP phosphatase NrnA: MUG87_09450.
Raffinose <=> Melibiose. Raffinose + H2O <=> Melibiose + D-Fructose (R02410, EC 3.2.1.26). Catalysed by beta-fructofuranosidase: MUG87_14725.
Stachyose <=> D-Gal alpha 1->6D-Gal alpha 1->6D-Glucose. Stachyose + H2O <=> D-Gal alpha 1->6D-Gal alpha 1->6D-Glucose + D-Fructose (R03635, EC 3.2.1.26). Catalysed by beta-fructofuranosidase: MUG87_14725.
sn-Glycerol 3-phosphate <=> Glycerone phosphate. sn-Glycerol 3-phosphate + NAD+ <=> Glycerone phosphate + NADH + H+ (R00842, EC 1.1.1.94). Catalysed by glycerol-3-phosphate dehydrogenase (NAD(P)+): MUG87_04995.
sn-Glycerol 3-phosphate <=> Glycerone phosphate. sn-Glycerol 3-phosphate + NADP+ <=> Glycerone phosphate + NADPH + H+ (R00844, EC 1.1.1.94). Catalysed by glycerol-3-phosphate dehydrogenase (NAD(P)+): MUG87_04995.
sn-Glycerol 3-phosphate <=> Glycerol. ATP + Glycerol <=> ADP + sn-Glycerol 3-phosphate (R00847, EC 2.7.1.30). Catalysed by glycerol kinase: glpK (MUG87_16670).
sn-Glycerol 3-phosphate <=> Glycerone phosphate. sn-Glycerol 3-phosphate + FAD <=> Glycerone phosphate + FADH2 (R00848, EC 1.1.5.3). Catalysed by glycerol-3-phosphate dehydrogenase: MUG87_16675.
sn-Glycerol 3-phosphate <=> 1-Acyl-sn-glycerol 3-phosphate. Acyl phosphate + sn-Glycerol 3-phosphate <=> 1-Acyl-sn-glycerol 3-phosphate + Orthophosphate (R12241, EC 2.3.1.275). Catalysed by acyl phosphate:glycerol-3-phosphate acyltransferase: plsY (MUG87_03590).
1,2-Diacyl-sn-glycerol <=> Phosphatidate. ATP + 1,2-Diacyl-sn-glycerol <=> ADP + Phosphatidate (R02240, EC 2.7.1.107). Catalysed by diacylglycerol kinase (ATP): MUG87_14100.
1,2-Diacyl-sn-glycerol <=> 3-D-Glucosyl-1,2-diacylglycerol. UDP-glucose + 1,2-Diacyl-sn-glycerol <=> UDP + 3-D-Glucosyl-1,2-diacylglycerol (R02689, EC 2.4.1.315). Catalysed by processive 1,2-diacylglycerol beta-glucosyltransferase: MUG87_10610, MUG87_15085.
3-D-Glucosyl-1,2-diacylglycerol <=> Diglucosyldiacylglycerol. 3-D-Glucosyl-1,2-diacylglycerol + UDP-glucose <=> Diglucosyldiacylglycerol + UDP (R04377, EC 2.4.1.315). Catalysed by processive 1,2-diacylglycerol beta-glucosyltransferase: MUG87_10610, MUG87_15085.
Diglucosyldiacylglycerol <=> Glycerophosphoglycoglycerolipid. Phosphatidylglycerol + Diglucosyldiacylglycerol <=> 1,2-Diacyl-sn-glycerol + Glycerophosphoglycoglycerolipid (R05081, EC 2.7.8.20). Catalysed by lipoteichoic acid synthase: MUG87_03710, MUG87_07880, MUG87_11030.
alpha-Kojibiosyldiacylglycerol <=> Glycerophosphoglycoglycerolipid. Phosphatidylglycerol + alpha-Kojibiosyldiacylglycerol <=> 1,2-Diacyl-sn-glycerol + Glycerophosphoglycoglycerolipid (R10849, EC 2.7.8.20). Catalysed by lipoteichoic acid synthase: MUG87_03710, MUG87_07880, MUG87_11030.
N-Acetyl-D-glucosamine 6-phosphate <=> D-Glucosamine 6-phosphate. N-Acetyl-D-glucosamine 6-phosphate + H2O <=> D-Glucosamine 6-phosphate + Acetate (R02059, EC 3.5.1.25). Catalysed by N-acetylglucosamine-6-phosphate deacetylase: nagA (MUG87_06955).
N-Acetyl-D-glucosamine 6-phosphate <=> N-Acetyl-D-mannosamine 6-phosphate (R02087, EC 5.1.3.9). Catalysed by N-acylglucosamine-6-phosphate 2-epimerase: MUG87_02835.
N-Acetyl-D-glucosamine 6-phosphate <=> N-Acetylmuramic acid 6-phosphate. (R)-Lactate + N-Acetyl-D-glucosamine 6-phosphate <=> N-Acetylmuramic acid 6-phosphate + H2O (R08555, EC 4.2.1.126). Catalysed by N-acetylmuramic acid 6-phosphate etherase: murQ (MUG87_16485).
3-(Methylthio)propanoate <=> 1,2-Dihydroxy-5-(methylthio)pent-1-en-3-one. 1,2-Dihydroxy-5-(methylthio)pent-1-en-3-one + Oxygen <=> 3-(Methylthio)propanoate + Formate + CO (R07363, EC 1.13.11.53). Catalysed by 1,2-dihydroxy-3-keto-5-methylthiopentene dioxygenase: MUG87_06860.
CDP-diacylglycerol <=> Phosphatidylglycerophosphate. CDP-diacylglycerol + sn-Glycerol 3-phosphate <=> CMP + Phosphatidylglycerophosphate (R01801, EC 2.7.8.5). Catalysed by CDP-diacylglycerol---glycerol-3-phosphate 3-phosphatidyltransferase: pgsA (MUG87_05650).
Phosphatidylglycerophosphate <=> Phosphatidylglycerol. Phosphatidylglycerophosphate + H2O <=> Phosphatidylglycerol + Orthophosphate (R02029, EC 3.1.3.27). Catalysed by phosphatidylglycerophosphatase: MUG87_08230.
Cardiolipin <=> Phosphatidylglycerol. 2 Phosphatidylglycerol <=> Cardiolipin + Glycerol (R07390, EC 2.7.8.-). Catalysed by cardiolipin synthase A/B: cls (MUG87_04295), MUG87_10930, cls (MUG87_11890), cls (MUG87_17180).
D-Glucose 6-phosphate <=> D-Glucose. ATP + D-Glucose <=> ADP + D-Glucose 6-phosphate (R00299, EC 2.7.1.2). Catalysed by glucokinase: MUG87_07885.
D-Glucose 6-phosphate <=> D-Fructose 6-phosphate (R00771, EC 5.3.1.9). Catalysed by glucose-6-phosphate isomerase: MUG87_10185.
D-Ornithine <=> 5-Amino-2-oxopentanoic acid. D-Ornithine + 2-Oxo acid <=> 5-Amino-2-oxopentanoic acid + D-Amino acid (R02459, EC 2.6.1.21). Catalysed by D-alanine transaminase: dat.
Cys-Gly <=> Glycine + L-Cysteine. Cys-Gly + H2O <=> L-Cysteine + Glycine (R00899, EC 3.4.11.1, 3.4.13.-). Catalysed by leucyl aminopeptidase: MUG87_10300; dipeptidase D: MUG87_02210.
R-S-Cysteinylglycine <=> S-Substituted L-cysteine. R-S-Cysteinylglycine + H2O <=> S-Substituted L-cysteine + Glycine (R04951, EC 3.4.11.1, 3.4.13.-). Catalysed by leucyl aminopeptidase: MUG87_10300; dipeptidase D: MUG87_02210.
Glutathione disulfide <=> Glutathione. Hydrogen peroxide + 2 Glutathione <=> Glutathione disulfide + 2 H2O (R00274, EC 1.11.1.9). Catalysed by glutathione peroxidase: MUG87_01190.
Peptide <=> L-Proline. Peptide + H2O <=> L-Proline + Peptide (R00135, EC 3.4.11.5). Catalysed by proline iminopeptidase: MUG87_18055.
L-Asparagine <=> L-Aspartate. L-Asparagine + H2O <=> L-Aspartate + Ammonia (R00485, EC 3.5.1.1). Catalysed by L-asparaginase: MUG87_05045.
L-Asparagine <=> L-Aspartate. ATP + L-Aspartate + L-Glutamine + H2O <=> AMP + Diphosphate + L-Asparagine + L-Glutamate (R00578, EC 6.3.5.4). Catalysed by asparagine synthase (glutamine-hydrolysing): MUG87_00745, asnB (MUG87_01905), asnB (MUG87_16895).
ITP <=> IDP. ITP + H2O <=> IDP + Orthophosphate (R00719, EC 3.6.1.73). Catalysed by inosine/xanthosine triphosphatase: MUG87_09700.
ITP <=> IMP. ITP + H2O <=> IMP + Diphosphate (R00720, EC 3.6.1.66). Catalysed by XTP/dITP diphosphohydrolase: MUG87_08850.
ITP <=> IDP. ATP + IDP <=> ADP + ITP (R00722, EC 2.7.4.6). Catalysed by nucleoside-diphosphate kinase: ndk.
ADP-ribose <=> D-Ribose 5-phosphate. ADP-ribose + H2O <=> AMP + D-Ribose 5-phosphate (R01054, EC 3.6.1.13, 3.6.1.-). Catalysed by ADP-ribose diphosphatase: MUG87_07120.
Butanoylphosphate <=> Butanoyl-CoA. Butanoyl-CoA + Orthophosphate <=> CoA + Butanoylphosphate (R01174, EC 2.3.1.19). Catalysed by phosphate butyryltransferase: yqiS (MUG87_07445).
O-Acetyl-L-homoserine <=> L-Homocysteine. O-Acetyl-L-homoserine + Hydrogen sulfide <=> L-Homocysteine + Acetate (R01287, EC 2.5.1.49). Catalysed by O-acetylhomoserine (thiol)-lyase: MUG87_12115.
2-Oxosuccinamate <=> Oxaloacetate. 2-Oxosuccinamate + H2O <=> Oxaloacetate + Ammonia (R00348, EC 3.5.1.3). Catalysed by omega-amidase: MUG87_06835.
Acyl-[acyl-carrier protein] <=> trans-2,3-Dehydroacyl-[acyl-carrier protein]. Acyl-[acyl-carrier protein] + NADP+ <=> trans-2,3-Dehydroacyl-[acyl-carrier protein] + NADPH + H+ (R01404, EC 1.3.1.10, 1.3.1.104). Catalysed by enoyl-[acyl-carrier protein] reductase I: fabI; enoyl-[acyl-carrier protein] reductase III: fabL.
Cob(I)alamin <=> Cobamide coenzyme. ATP + Cob(I)alamin <=> Triphosphate + Cobamide coenzyme (R01492, EC 2.5.1.17). Catalysed by cob(I)alamin adenosyltransferase: MUG87_05120.
Deoxycytidine <=> dCMP. dCMP + H2O <=> Deoxycytidine + Orthophosphate (R01664, EC 3.1.3.5). Catalysed by 5'-nucleotidase: MUG87_07145.
Deoxycytidine <=> dCMP. ATP + Deoxycytidine <=> ADP + dCMP (R01666, EC 2.7.1.74). Catalysed by deoxyadenosine/deoxycytidine kinase: MUG87_12655.
Butanoylphosphate <=> Butanoic acid. ATP + Butanoic acid <=> ADP + Butanoylphosphate (R01688, EC 2.7.2.7). Catalysed by butyrate kinase: buk (MUG87_07435).
(R)-S-Lactoylglutathione <=> (R)-Lactate. (R)-S-Lactoylglutathione + H2O <=> Glutathione + (R)-Lactate (R01736, EC 3.1.2.6). Catalysed by hydroxyacylglutathione hydrolase: MUG87_07870.
2-Keto-D-gluconic acid <=> D-Gluconic acid. D-Gluconic acid + NADP+ <=> 2-Keto-D-gluconic acid + NADPH + H+ (R01739, EC 1.1.1.215). Catalysed by glyoxylate/hydroxypyruvate/2-ketogluconate reductase: MUG87_10215.
O-Acetyl-L-homoserine <=> L-Homoserine. Acetyl-CoA + L-Homoserine <=> CoA + O-Acetyl-L-homoserine (R01776, EC 2.3.1.31). Catalysed by homoserine O-acetyltransferase/O-succinyltransferase: MUG87_12140; homoserine O-succinyltransferase/O-acetyltransferase: metA.
O-Acetyl-L-homoserine <=> L-Homocysteine. O-Acetyl-L-homoserine + Thiosulfate + Thioredoxin + H+ <=> L-Homocysteine + Sulfite + Thioredoxin disulfide + Acetate (R02026). Catalysed by cystathionine gamma-synthase: MUG87_07850; O-acetylhomoserine (thiol)-lyase: MUG87_12115.
Imidazole-4-acetaldehyde <=> Imidazole-4-acetate. Imidazole-4-acetaldehyde + NAD+ + H2O <=> Imidazole-4-acetate + NADH + H+ (R04065, EC 1.2.1.3). Catalysed by aldehyde dehydrogenase (NAD+): MUG87_00120, MUG87_03420.
(S)-Lactaldehyde <=> Methylglyoxal. (S)-Lactaldehyde + NADP+ <=> Methylglyoxal + NADPH + H+ (R02260, EC 1.1.1.283). Catalysed by methylglyoxal/glyoxal reductase: MUG87_07130.
Nicotinamide-beta-riboside <=> Nicotinamide. Nicotinamide-beta-riboside + Orthophosphate <=> Nicotinamide + alpha-D-Ribose 1-phosphate (R02294, EC 2.4.2.1). Catalysed by purine-nucleoside phosphorylase: MUG87_07080; purine-nucleoside phosphorylase: deoD.
Nicotinamide-beta-riboside <=> Nicotinamide D-ribonucleotide. Nicotinamide D-ribonucleotide + H2O <=> Nicotinamide-beta-riboside + Orthophosphate (R02323, EC 3.1.3.5). Catalysed by 5'-nucleotidase: MUG87_07145.
Nicotinamide D-ribonucleotide <=> NAD+. ATP + Nicotinamide D-ribonucleotide <=> Diphosphate + NAD+ (R00137, EC 2.7.7.18). Catalysed by nicotinate-nucleotide adenylyltransferase: MUG87_08210, nadD.
Deoxycytidine <=> Deoxyuridine. Deoxycytidine + H2O <=> Deoxyuridine + Ammonia (R02485, EC 3.5.4.5). Catalysed by cytidine deaminase: MUG87_08055, MUG87_14130.
Deoxyuridine <=> dUMP. ATP + Deoxyuridine <=> ADP + dUMP (R02099, EC 2.7.1.21). Catalysed by thymidine kinase: MUG87_11770.
Deoxyuridine <=> dUMP. dUMP + H2O <=> Deoxyuridine + Orthophosphate (R02102, EC 3.1.3.5). Catalysed by 5'-nucleotidase: MUG87_07145.
Deoxyuridine <=> Uracil. Deoxyuridine + Orthophosphate <=> Uracil + 2-Deoxy-D-ribose 1-phosphate (R02484, EC 2.4.2.2, 2.4.2.1). Catalysed by pyrimidine-nucleoside phosphorylase: MUG87_07075; purine-nucleoside phosphorylase: MUG87_07080; purine-nucleoside phosphorylase: deoD.
beta-D-Fructose 6-phosphate <=> alpha-D-Glucose 6-phosphate. alpha-D-Glucose 6-phosphate <=> beta-D-Fructose 6-phosphate (R02740, EC 5.3.1.9). Catalysed by glucose-6-phosphate isomerase: MUG87_10185.
2-Deoxy-D-ribose 1-phosphate <=> 2-Deoxy-D-ribose 5-phosphate (R02749, EC 5.4.2.7). Catalysed by phosphopentomutase: deoB.
2-Deoxy-D-ribose 5-phosphate <=> D-Glyceraldehyde 3-phosphate. 2-Deoxy-D-ribose 5-phosphate <=> D-Glyceraldehyde 3-phosphate + Acetaldehyde (R01066, EC 4.1.2.4). Catalysed by deoxyribose-phosphate aldolase: deoC (MUG87_08100).
3-Oxoacyl-[acyl-carrier protein] <=> (3R)-3-Hydroxyacyl-[acyl-carrier protein]. (3R)-3-Hydroxyacyl-[acyl-carrier protein] + NADP+ <=> 3-Oxoacyl-[acyl-carrier protein] + NADPH + H+ (R02767, EC 1.1.1.100). Catalysed by 3-oxoacyl-[acyl-carrier protein] reductase: MUG87_01085, MUG87_05670, fabG, MUG87_09485.
(3R)-3-Hydroxyacyl-[acyl-carrier protein] <=> trans-2,3-Dehydroacyl-[acyl-carrier protein]. (3R)-3-Hydroxyacyl-[acyl-carrier protein] <=> trans-2,3-Dehydroacyl-[acyl-carrier protein] + H2O (R10208, EC 4.2.1.59). Catalysed by 3-hydroxyacyl-[acyl-carrier-protein] dehydratase: fabZ.
UDP-N-acetylmuramoyl-L-alanine <=> UDP-N-acetylmuramoyl-L-alanyl-D-glutamate. ATP + UDP-N-acetylmuramoyl-L-alanine + D-Glutamate <=> ADP + Orthophosphate + UDP-N-acetylmuramoyl-L-alanyl-D-glutamate (R02783, EC 6.3.2.9). Catalysed by UDP-N-acetylmuramoylalanine--D-glutamate ligase: murD (MUG87_06335).
UDP-N-acetylmuramoyl-L-alanyl-gamma-D-glutamyl-L-lysine <=> UDPMurNAc(oyl-L-Ala-D-gamma-Glu-L-Lys-D-Ala-D-Ala). ATP + UDP-N-acetylmuramoyl-L-alanyl-gamma-D-glutamyl-L-lysine + D-Alanyl-D-alanine <=> ADP + Orthophosphate + UDPMurNAc(oyl-L-Ala-D-gamma-Glu-L-Lys-D-Ala-D-Ala) (R04573, EC 6.3.2.10). Catalysed by UDP-N-acetylmuramoyl-tripeptide--D-alanyl-D-alanine ligase: MUG87_13665.
UDPMurNAc(oyl-L-Ala-D-gamma-Glu-L-Lys-D-Ala-D-Ala) <=> MurAc(oyl-L-Ala-D-gamma-Glu-L-Lys-D-Ala-D-Ala)-diphospho-undecaprenol. UDPMurNAc(oyl-L-Ala-D-gamma-Glu-L-Lys-D-Ala-D-Ala) + di-trans,poly-cis-Undecaprenyl phosphate <=> UMP + MurAc(oyl-L-Ala-D-gamma-Glu-L-Lys-D-Ala-D-Ala)-diphospho-undecaprenol (R05629, EC 2.7.8.13). Catalysed by phospho-N-acetylmuramoyl-pentapeptide-transferase: mraY.
MurAc(oyl-L-Ala-D-gamma-Glu-L-Lys-D-Ala-D-Ala)-diphospho-undecaprenol <=> Undecaprenyl-diphospho-N-acetylmuramoyl-(N-acetylglucosamine)-L-alanyl-gamma-D-glutamyl-L-lysyl-D-alanyl-D-alanine. MurAc(oyl-L-Ala-D-gamma-Glu-L-Lys-D-Ala-D-Ala)-diphospho-undecaprenol + UDP-N-acetyl-alpha-D-glucosamine <=> Undecaprenyl-diphospho-N-acetylmuramoyl-(N-acetylglucosamine)-L-alanyl-gamma-D-glutamyl-L-lysyl-D-alanyl-D-alanine + UDP (R05662, EC 2.4.1.227). Catalysed by UDP-N-acetylglucosamine--N-acetylmuramyl-(pentapeptide) pyrophosphoryl-undecaprenol N-acetylglucosamine transferase: MUG87_07835.
XTP <=> Xanthosine 5'-phosphate. XTP + H2O <=> Xanthosine 5'-phosphate + Diphosphate (R02720, EC 3.6.1.66). Catalysed by XTP/dITP diphosphohydrolase: MUG87_08850.
Pantetheine <=> Pantetheine 4'-phosphate. ATP + Pantetheine <=> ADP + Pantetheine 4'-phosphate (R02971, EC 2.7.1.33). Catalysed by type I pantothenate kinase: coaA; type III pantothenate kinase: MUG87_12935.
3-Mercaptolactate <=> Mercaptopyruvate. 3-Mercaptolactate + NAD+ <=> Mercaptopyruvate + NADH + H+ (R03104, EC 1.1.1.27). Catalysed by L-lactate dehydrogenase: MUG87_09000, MUG87_10040.
UDP-N-acetylmuramoyl-L-alanine <=> UDP-N-acetylmuramate. ATP + UDP-N-acetylmuramate + L-Alanine <=> ADP + Orthophosphate + UDP-N-acetylmuramoyl-L-alanine (R03193, EC 6.3.2.8). Catalysed by UDP-N-acetylmuramate--alanine ligase: murC (MUG87_09675).
O-Acetyl-L-homoserine <=> L-Cystathionine. O-Acetyl-L-homoserine + L-Cysteine <=> L-Cystathionine + Acetate (R03217, EC 2.5.1.48). Catalysed by cystathionine gamma-synthase: MUG87_07850.
4-Trimethylammoniobutanal <=> 4-Trimethylammoniobutanoate. 4-Trimethylammoniobutanal + NAD+ + H2O <=> 4-Trimethylammoniobutanoate + NADH + H+ (R03283, EC 1.2.1.3). Catalysed by aldehyde dehydrogenase (NAD+): MUG87_00120, MUG87_03420.
2',3'-Cyclic AMP <=> 3'-AMP. 2',3'-Cyclic AMP + H2O <=> 3'-AMP (R03537, EC 3.1.4.16). Catalysed by 2',3'-cyclic-nucleotide 2'-phosphodiesterase / 3'-nucleotidase: MUG87_07250; 2',3'-cyclic-nucleotide 2'-phosphodiesterase: MUG87_05630.
3'-AMP <=> Adenosine. 3'-AMP + H2O <=> Adenosine + Orthophosphate (R01562, EC 3.1.3.6). Catalysed by 2',3'-cyclic-nucleotide 2'-phosphodiesterase / 3'-nucleotidase: MUG87_07250.
2',3'-Cyclic UMP <=> 3'-UMP. 2',3'-Cyclic UMP + H2O <=> 3'-UMP (R03538, EC 3.1.4.16). Catalysed by 2',3'-cyclic-nucleotide 2'-phosphodiesterase / 3'-nucleotidase: MUG87_07250; 2',3'-cyclic-nucleotide 2'-phosphodiesterase: MUG87_05630.
3'-UMP <=> Uridine. 3'-UMP + H2O <=> Uridine + Orthophosphate (R01877, EC 3.1.3.6). Catalysed by 2',3'-cyclic-nucleotide 2'-phosphodiesterase / 3'-nucleotidase: MUG87_07250.
Carbamate <=> Carbamoyl phosphate. ATP + Carbamate <=> ADP + Carbamoyl phosphate (R01395, EC 6.3.5.5). Catalysed by carbamoyl-phosphate synthase large subunit: carB; carbamoyl-phosphate synthase small subunit: MUG87_06200.
D-Allose 6-phosphate <=> D-Allulose 6-phosphate (R09030, EC 5.3.1.6). Catalysed by ribose 5-phosphate isomerase B: rpiB.
L-Selenocysteine <=> L-Alanine + Hydrogen selenide. L-Selenocysteine + Reduced acceptor <=> Hydrogen selenide + L-Alanine + Acceptor (R03599, EC 4.4.1.16). Catalysed by cysteine desulfurase / selenocysteine lyase: MUG87_10450.
Glutaminyl-tRNA <=> L-Glutamine. ATP + L-Glutamine + tRNA(Gln) <=> AMP + Diphosphate + Glutaminyl-tRNA (R03652, EC 6.1.1.18). Catalysed by glutaminyl-tRNA synthetase: MUG87_00910.
Glutaminyl-tRNA <=> L-Glutamyl-tRNA(Gln). Glutaminyl-tRNA + L-Glutamate + Orthophosphate + ADP <=> L-Glutamyl-tRNA(Gln) + L-Glutamine + ATP + H2O (R03905, EC 6.3.5.7). Catalysed by aspartyl-tRNA(Asn)/glutamyl-tRNA(Gln) amidotransferase subunit A: gatA (MUG87_14090); aspartyl-tRNA(Asn)/glutamyl-tRNA(Gln) amidotransferase subunit B: gatB (MUG87_14095); aspartyl-tRNA(Asn)/glutamyl-tRNA(Gln) amidotransferase subunit C: gatC (MUG87_14085).
L-Glutamyl-tRNA(Gln) <=> L-Glutamate. ATP + L-Glutamate + tRNA(Gln) <=> AMP + Diphosphate + L-Glutamyl-tRNA(Gln) (R03651, EC 6.1.1.24). Catalysed by nondiscriminating glutamyl-tRNA synthetase: gltX.
2',3'-Cyclic CMP <=> 3'-CMP. 2',3'-Cyclic CMP + H2O <=> 3'-CMP (R03929, EC 3.1.4.16). Catalysed by 2',3'-cyclic-nucleotide 2'-phosphodiesterase / 3'-nucleotidase: MUG87_07250; 2',3'-cyclic-nucleotide 2'-phosphodiesterase: MUG87_05630.
3'-CMP <=> Cytidine. 3'-CMP + H2O <=> Cytidine + Orthophosphate (R02370, EC 3.1.3.6). Catalysed by 2',3'-cyclic-nucleotide 2'-phosphodiesterase / 3'-nucleotidase: MUG87_07250.
2-Aminoethylphosphonate <=> Phosphonoacetaldehyde. 2-Aminoethylphosphonate + Pyruvate <=> Phosphonoacetaldehyde + L-Alanine (R04152, EC 2.6.1.37). Catalysed by 2-aminoethylphosphonate-pyruvate transaminase: phnW (MUG87_15730).
2-Methylbut-2-enoyl-CoA <=> (S)-2-Methylbutanoyl-CoA. (S)-2-Methylbutanoyl-CoA + Acceptor <=> 2-Methylbut-2-enoyl-CoA + Reduced acceptor (R03172, EC 1.3.8.1). Catalysed by butyryl-CoA dehydrogenase: MUG87_11865.
5-Hydroxyindoleacetaldehyde <=> 5-Hydroxyindoleacetate. 5-Hydroxyindoleacetaldehyde + NAD+ + H2O <=> 5-Hydroxyindoleacetate + H+ + NADH (R04903, EC 1.2.1.3). Catalysed by aldehyde dehydrogenase (NAD+): MUG87_00120, MUG87_03420.
L-Selenocysteine <=> L-Selenocystathionine. O-Phosphorylhomoserine + L-Selenocysteine <=> L-Selenocystathionine + Orthophosphate (R04944, EC 2.5.1.48). Catalysed by cystathionine gamma-synthase: MUG87_07850.
L-Selenocystathionine <=> Selenohomocysteine. L-Selenocystathionine + H2O <=> Selenohomocysteine + Ammonia + Pyruvate (R04941, EC 4.4.1.13). Catalysed by cysteine-S-conjugate beta-lyase: metC.
Selenohomocysteine <=> L-Selenomethionine. Selenohomocysteine + 5-Methyltetrahydropteroyltri-L-glutamate <=> L-Selenomethionine + Tetrahydropteroyltri-L-glutamate (R09365, EC 2.1.1.13, 2.1.1.14). Catalysed by 5-methyltetrahydrofolate--homocysteine methyltransferase: metH; 5-methyltetrahydropteroyltriglutamate--homocysteine methyltransferase: metE; methionine synthase / methylenetetrahydrofolate reductase (NADH): MUG87_07845.
L-Selenomethionine <=> Methaneselenol. L-Selenomethionine + H2O <=> Methaneselenol + Ammonia + 2-Oxobutanoate (R04770, EC 4.4.1.11). Catalysed by methionine-gamma-lyase: megL.
L-Selenomethionine <=> Selenomethionyl-tRNA(Met). ATP + L-Selenomethionine + tRNA(Met) <=> AMP + Diphosphate + Selenomethionyl-tRNA(Met) (R04773, EC 6.1.1.10). Catalysed by methionyl-tRNA synthetase: metG (MUG87_10700), metG (MUG87_12780).
L-Selenocysteine <=> L-Selenocystathionine. O-Succinyl-L-homoserine + L-Selenocysteine <=> L-Selenocystathionine + Succinate (R04946, EC 2.5.1.48). Catalysed by cystathionine gamma-synthase: MUG87_07850.
2',3'-Cyclic GMP <=> Guanosine 3'-phosphate. 2',3'-Cyclic GMP + H2O <=> Guanosine 3'-phosphate (R05135, EC 3.1.4.16). Catalysed by 2',3'-cyclic-nucleotide 2'-phosphodiesterase / 3'-nucleotidase: MUG87_07250; 2',3'-cyclic-nucleotide 2'-phosphodiesterase: MUG87_05630.
Guanosine 3'-phosphate <=> Guanosine. Guanosine 3'-phosphate + H2O <=> Guanosine + Orthophosphate (R02148, EC 3.1.3.6). Catalysed by 2',3'-cyclic-nucleotide 2'-phosphodiesterase / 3'-nucleotidase: MUG87_07250.
trans-3-Chloroacrylic acid <=> trans-3-Chloroallyl aldehyde. trans-3-Chloroallyl aldehyde + H2O <=> trans-3-Chloroacrylic acid + 2 H+ (R05237, EC 1.2.1.3). Catalysed by aldehyde dehydrogenase (NAD+): MUG87_00120, MUG87_03420.
cis-3-Chloroacrylic acid <=> cis-3-Chloroallyl aldehyde. cis-3-Chloroallyl aldehyde + H2O <=> cis-3-Chloroacrylic acid + 2 H+ (R05238, EC 1.2.1.3). Catalysed by aldehyde dehydrogenase (NAD+): MUG87_00120, MUG87_03420.
Chloroacetic acid <=> Chloroacetaldehyde. Chloroacetaldehyde + NAD+ + H2O <=> Chloroacetic acid + NADH + H+ (R05286, EC 1.2.1.3). Catalysed by aldehyde dehydrogenase (NAD+): MUG87_00120, MUG87_03420.
4-Chlorocatechol <=> 5-Chloro-2-hydroxymuconic semialdehyde. 4-Chlorocatechol + Oxygen <=> 5-Chloro-2-hydroxymuconic semialdehyde (R05406, EC 1.13.11.2). Catalysed by catechol 2,3-dioxygenase: MUG87_02365.
(R)-Lipoate <=> Lipoyl-AMP. ATP + (R)-Lipoate <=> Diphosphate + Lipoyl-AMP (R07770, EC 6.3.1.20). Catalysed by lipoate---protein ligase: MUG87_16795.
scyllo-Inositol <=> 2,4,6/3,5-Pentahydroxycyclohexanone. scyllo-Inositol + NADP+ <=> 2,4,6/3,5-Pentahydroxycyclohexanone + NADPH + H+ (R09954, EC 1.1.1.371, 1.1.1.-). Catalysed by scyllo-inositol 2-dehydrogenase (NADP+): MUG87_10660; scyllo-inositol 2-dehydrogenase (NADP+): MUG87_14765.
Linamarin <=> Acetone cyanohydrin. Linamarin + H2O <=> Acetone cyanohydrin + beta-D-Glucose (R10040, EC 3.2.1.21). Catalysed by beta-glucosidase: MUG87_13900.
Maltose 6'-phosphate <=> Maltose. Maltose 6'-phosphate + H2O <=> Maltose + Orthophosphate (R10486, EC 3.1.3.90). Catalysed by maltose 6'-phosphate phosphatase: MUG87_12255.
(S)-2-Aminobutanoate <=> 2-Oxobutanoate. (S)-2-Aminobutanoate + 2-Oxoglutarate <=> 2-Oxobutanoate + L-Glutamate (R10991, EC 2.6.1.42). Catalysed by branched-chain amino acid aminotransferase: ilvE.
(R)-Lipoate <=> Enzyme N6-(lipoyl)lysine. ATP + (R)-Lipoate + [Lipoyl-carrier protein]-L-lysine <=> Protein N6-(lipoyl)lysine + AMP + Diphosphate (R11143, EC 6.3.1.20). Catalysed by lipoate---protein ligase: MUG87_16795.
Isomaltose <=> D-Glucose. Isomaltose + H2O <=> alpha-D-Glucose + D-Glucose (R01718, EC 3.2.1.10). Catalysed by oligo-1,6-glucosidase: MUG87_03375.
Acyl-[acyl-carrier protein] <=> Acyl phosphate. Acyl-[acyl-carrier protein] + Orthophosphate <=> Acyl phosphate + Acyl-carrier protein (R12240, EC 2.3.1.274). Catalysed by phosphate acyltransferase: plsX (MUG87_06015).
(R)-Lipoate <=> Lipoylprotein. ATP + (R)-Lipoate + Glycine cleavage system H <=> Lipoylprotein + AMP + Diphosphate (R12433, EC 6.3.1.20). Catalysed by lipoate---protein ligase: MUG87_16795.
Dihydrolipoate <=> Dihydrolipoyl-AMP. ATP + Dihydrolipoate <=> Dihydrolipoyl-AMP + Diphosphate (R12434). Catalysed by lipoate---protein ligase: MUG87_16795.
Daidzin <=> Daidzein. Daidzin + H2O <=> Daidzein + beta-D-Glucose (R13051, EC 3.2.1.21). Catalysed by beta-glucosidase: MUG87_13900.
Acyl-[acyl-carrier protein] + Malonyl-[acyl-carrier protein] <=> 3-Oxoacyl-[acyl-carrier protein] + CO2 + Acyl-carrier protein (R02768, EC 2.3.1.179). Catalysed by 3-oxoacyl-[acyl-carrier-protein] synthase II: fabF.

Other genes on the map
atpB (MUG87_11625): F0F1 ATP synthase subunit [K02108]
atpF (MUG87_11615): F0F1 ATP synthase subunit [K02109]
atpE (MUG87_11620): F0F1 ATP synthase subunit [K02110]
atpA (MUG87_11605): F0F1 ATP synthase subunit alpha [K02111; EC 7.1.2.2, 7.2.2.1]
atpD (MUG87_11595): F0F1 ATP synthase subunit beta [K02112; EC 7.1.2.2, 7.2.2.1]
MUG87_11610: F0F1 ATP synthase subunit delta [K02113]
MUG87_11590: F0F1 ATP synthase subunit epsilon [K02114]
atpG (MUG87_11600): ATP synthase F1 subunit gamma [K02115]
ctaD (MUG87_06495): cytochrome c oxidase subunit I [K02274; EC 7.1.1.9]
coxB (MUG87_06500): cytochrome c oxidase subunit II [K02275; EC 7.1.1.9]
ctaE (MUG87_06490): cytochrome c oxidase subunit III [K02276; EC 7.1.1.9]
ctaF (MUG87_06485): cytochrome c oxidase subunit IVB [K02277; EC 7.1.1.9]
nagB (MUG87_06950): glucosamine-6-phosphate deaminase [K02564; EC 3.5.99.6]
MUG87_10320: NAD(P)/FAD-dependent oxidoreductase [K03885; EC 1.6.5.9]
MUG87_04895: ubiquinol-cytochrome c reductase iron-sulfur subunit [K03886; EC 7.1.1.8]
qcrB (MUG87_04890): menaquinol-cytochrome c reductase cytochrome b subunit [K03887; EC 7.1.1.8]
MUG87_04885: c-type cytochrome [K03888; EC 7.1.1.8]
MUG87_04750: PBP1A family penicillin-binding protein [K05366; EC 2.4.99.28, 3.4.16.4]
MUG87_00075: D-alanyl-D-alanine carboxypeptidase [K07258; EC 3.4.16.4]
MUG87_05165: D-alanyl-D-alanine carboxypeptidase [K07258; EC 3.4.16.4]
MUG87_07050: D-alanyl-D-alanine carboxypeptidase [K07258; EC 3.4.16.4]
MUG87_10565: serine hydrolase [K07258; EC 3.4.16.4]
MUG87_12625: D-alanyl-D-alanine carboxypeptidase [K07258; EC 3.4.16.4]
dacB (MUG87_18965): D-alanyl-D-alanine carboxypeptidase/D-alanyl-D-alanine-endopeptidase [K07259; EC 3.4.16.4, 3.4.21.-]
MUG87_01120: M15 family metallopeptidase [K07260; EC 3.4.17.14]
MUG87_09115: M15 family metallopeptidase [K07260; EC 3.4.17.14]
MUG87_06355: PASTA domain-containing protein [K08724]
MUG87_15740: PBP1A family penicillin-binding protein [K12555; EC 2.4.99.28, 3.4.16.4]
MUG87_16735: PBP1A family penicillin-binding protein [K12555; EC 2.4.99.28, 3.4.16.4]
MUG87_07925: penicillin-binding protein 2 [K21465]
asbD (MUG87_15625): petrobactin biosynthesis protein AsbD [K24111]
MUG87_16880: fumarylacetoacetate hydrolase family protein [K29029; EC 5.3.2.2]

Name of this pathway: Metabolic pathways - Ectobacillus sp. JY-23
KEGG pathway ecto01100

Modules complete in this genome
Valine/isoleucine biosynthesis, pyruvate => valine / 2-oxobutanoate => isoleucine (M00019)
Serine biosynthesis, glycerate-3P => serine (M00020)
Cysteine biosynthesis, serine => cysteine (M00021)
Tryptophan biosynthesis, chorismate => tryptophan (M00023)
Riboflavin biosynthesis, plants and bacteria, GTP => riboflavin/FMN/FAD (M00125)
Tetrahydrofolate biosynthesis, GTP => THF (M00126)
C10-C20 isoprenoid biosynthesis, bacteria (M00364)
Histidine biosynthesis, PRPP => histidine (M00026)
Ornithine biosynthesis, glutamate => ornithine (M00028)
De novo purine biosynthesis, PRPP + glutamine => IMP (M00048)
Adenine ribonucleotide biosynthesis, IMP => ADP,ATP (M00049)
Guanine ribonucleotide biosynthesis, IMP => GDP,GTP (M00050)
Pyrimidine ribonucleotide biosynthesis, UMP => UDP/UTP,CDP/CTP (M00052)
Deoxyribonucleotide biosynthesis, ADP/GDP/CDP/UDP => dATP/dGTP/dCTP/dUTP (M00053)
Methionine salvage pathway (M00034)
beta-Oxidation, acyl-CoA synthesis (M00086)
Polyamine biosynthesis, arginine => agmatine => putrescine => spermidine (M00133)
Histidine degradation, histidine => N-formiminoglutamate => glutamate (M00045)
Citrate cycle, first carbon oxidation, oxaloacetate => 2-oxoglutarate (M00010)
Citrate cycle, second carbon oxidation, 2-oxoglutarate => oxaloacetate (M00011)
Glyoxylate cycle (M00012)
Glycolysis, core module involving three-carbon compounds (M00002)
Gluconeogenesis, oxaloacetate => fructose-6P (M00003)
Pentose phosphate pathway (Pentose phosphate cycle) (M00004)
PRPP biosynthesis, ribose-5P => PRPP (M00005)
Pentose phosphate pathway, oxidative phase, glucose-6P => ribulose-5P (M00006)
Glycolysis (Embden-Meyerhof pathway), glucose => pyruvate (M00001)
NAD biosynthesis, aspartate => quinolinate => NAD (M00115)
Menaquinone biosynthesis, chorismate (+ polyprenyl-PP) => menaquinol (M00116)
Pantothenate biosynthesis, valine/L-aspartate => pantothenate (M00119)
Lysine biosynthesis, acetyl-DAP pathway, aspartate => lysine (M00525)
Pentose phosphate pathway, non-oxidative phase, fructose-6P => ribose-5P (M00007)
Citrate cycle (TCA cycle, Krebs cycle) (M00009)
Methionine biosynthesis, aspartate => homoserine => methionine (M00017)
Threonine biosynthesis, aspartate => homoserine => threonine (M00018)
Coenzyme A biosynthesis, pantothenate => CoA (M00120)
Biotin biosynthesis, pimeloyl-ACP/CoA => biotin (M00123)
C5 isoprenoid biosynthesis, non-mevalonate pathway (M00096)
Cytochrome bc1 complex respiratory unit (M00151)
Cytochrome c oxidase, prokaryotes (M00155)
UDP-Glc biosynthesis, Glc => UDP-Glc (M00549)
Glycine cleavage system (M00621)
Cytochrome aa3-600 menaquinol oxidase (M00416)
Isoleucine biosynthesis, threonine => 2-oxobutanoate => isoleucine (M00570)
Pimeloyl-ACP biosynthesis, BioC-BioH pathway, malonyl-ACP => pimeloyl-ACP (M00572)
F-type ATPase, prokaryotes and chloroplasts (M00157)
Phosphate acetyltransferase-acetate kinase pathway, acetyl-CoA => acetate (M00579)
Leucine biosynthesis, 2-oxoisovalerate => 2-oxoisocaproate (M00432)
Fatty acid biosynthesis, initiation (M00082)
Fatty acid biosynthesis, elongation (M00083)
Pyruvate oxidation, pyruvate => acetyl-CoA (M00307)
Cysteine biosynthesis, methionine => cysteine (M00609)
Phosphatidylethanolamine (PE) biosynthesis, PA => PS => PE (M00093)
Arginine biosynthesis, ornithine => arginine (M00844)
Siroheme biosynthesis, glutamyl-tRNA => siroheme (M00846)
dTDP-L-Rha biosynthesis, Glc-1P => dTDP-L-Rha (M00793)
Glycogen biosynthesis, glucose-1P => glycogen/starch (M00854)
Lipoic acid biosynthesis, animals and bacteria, octanoyl-ACP => dihydrolipoyl-H => dihydrolipoyl-E2 (M00883)
Proline degradation, proline => glutamate (M00970)
Proline metabolism (M00972)
Heme biosynthesis, bacteria, glutamyl-tRNA => coproporphyrin III => heme (M00926)
UDP-GlcNAc biosynthesis, prokaryotes, Fru-6P => UDP-GlcNAc (M00909)
Pyridoxal phosphate biosynthesis, R5P + glyceraldehyde-3P + glutamine => pyridoxal-P (M00916)
Thiamine salvage pathway, HMP/HET => TMP (M00899)
UDP-MurNAc biosynthesis, Fru-6P => UDP-MurNAc (M00995)
PreQ1 biosynthesis, GTP => 7-Aminomethyl-7-deazaguanine (M00988)
UDP-GlcA/GalA biosynthesis, UDP-Glc => UDP-GlcA => UDP-GalA (M00999)
UDP-QuiNAc biosynthesis, UDP-GlcNAc => UDP-QuiNAc (M01009)
UDP-ManNAcA biosynthesis, UDP-GlcNAc => UDP-ManNAcA (M01014)
Petrobactin biosynthesis, spermidine => petrobactin (M01060)
GDP-Man biosynthesis, Fru-6P => GDP-Man (M01000)

Related pathways
Glycolysis / Gluconeogenesis; Citrate cycle (TCA cycle); Pentose phosphate pathway; Pentose and glucuronate interconversions; Fructose and mannose metabolism; Galactose metabolism; Ascorbate and aldarate metabolism; Fatty acid biosynthesis; Fatty acid degradation; Ubiquinone and other terpenoid-quinone biosynthesis; Oxidative phosphorylation; Arginine biosynthesis; Purine metabolism; Pyrimidine metabolism; Alanine, aspartate and glutamate metabolism; Glycine, serine and threonine metabolism; Monobactam biosynthesis; Cysteine and methionine metabolism; Valine, leucine and isoleucine degradation; Valine, leucine and isoleucine biosynthesis; Lysine biosynthesis; Lysine degradation; Penicillin and cephalosporin biosynthesis; Arginine and proline metabolism; Histidine metabolism; Tyrosine metabolism; Phenylalanine metabolism; Benzoate degradation; Tryptophan metabolism; Phenylalanine, tyrosine and tryptophan biosynthesis; Novobiocin biosynthesis; beta-Alanine metabolism; Taurine and hypotaurine metabolism; Phosphonate and phosphinate metabolism; Selenocompound metabolism; Cyanoamino acid metabolism; D-Amino acid metabolism; Glutathione metabolism; Starch and sucrose metabolism; Amino sugar and nucleotide sugar metabolism; Streptomycin biosynthesis; Polyketide sugar unit biosynthesis; Acarbose and validamycin biosynthesis; O-Antigen nucleotide sugar biosynthesis; O-Antigen repeat unit biosynthesis; Exopolysaccharide biosynthesis; Peptidoglycan biosynthesis; Teichoic acid biosynthesis; Glycerolipid metabolism; Inositol phosphate metabolism; Glycerophospholipid metabolism; alpha-Linolenic acid metabolism; Sphingolipid metabolism; Pyruvate metabolism; Xylene degradation; Chloroalkane and chloroalkene degradation; Naphthalene degradation; Glyoxylate and dicarboxylate metabolism; Propanoate metabolism; Styrene degradation; Butanoate metabolism; C5-Branched dibasic acid metabolism; One carbon pool by folate; Methane metabolism; Thiamine metabolism; Riboflavin metabolism; Vitamin B6 metabolism; Nicotinate and nicotinamide metabolism; Pantothenate and CoA biosynthesis; Biotin metabolism; Lipoic acid metabolism; Folate biosynthesis; Porphyrin metabolism; Terpenoid backbone biosynthesis; Carotenoid biosynthesis; Pinene, camphor and geraniol degradation; Nitrogen metabolism; Sulfur metabolism; Degradation of flavonoids; Biosynthesis of various plant secondary metabolites; Biosynthesis of siderophore group nonribosomal peptides
